Lactobacillus acetotolerans strain UBA4875 (Tjmoutinho/Lactobacillus): Pyrimidine metabolism
Organism: Lactobacillus acetotolerans
30 reactions and 23 genes.
The model file names no subsystems; reactions are grouped by the subsystem or pathway that their identifiers have in BiGG, VMH, KEGG or MetaCyc, so a group may be only a fragment of its pathway.

- ATP + CMP + H+ <-> ADP + CDP in the cytosol. ATP:CMP phosphotransferase (EC 2.7.4.14, 2.7.4.25), encoded by 1600_._17_._peg_._147.
- ATP + H+ + dCMP <-> ADP + dCDP in the cytosol. ATP:dCMP phosphotransferase (EC 2.7.4.14, 2.7.4.25), encoded by 1600_._17_._peg_._147.
- H2O + H+ + dCMP -> NH3 + dUMP in the cytosol. dCMP aminohydrolase (EC 3.5.4.12), encoded by 1600_._17_._peg_._1075.
- ATP + Deoxyuridine <-> ADP + H+ + dUMP in the cytosol. ATP:deoxyuridine 5'-phosphotransferase (EC 2.7.1.21), encoded by 1600_._17_._peg_._422.
- ATP + H+ + dUMP <-> ADP + dUDP in the cytosol. ATP:dUMP phosphotransferase (EC 2.7.4.4, 2.7.4.9), encoded by 1600_._17_._peg_._755.
- PRPP + Orotate -> PPi + H+ + Orotidylic acid in the cytosol. Orotidine-5'-phosphate:diphosphate phospho-alpha-D-ribosyl-transferase (EC 2.4.2.10), encoded by 1600_._17_._peg_._836.
- H+ + Orotidylic acid -> CO2 + UMP in the cytosol. orotidine-5'-phosphate carboxy-lyase (UMP-forming) (EC 4.1.1.23), encoded by 1600_._17_._peg_._835.
- GTP + Uridine <-> GDP + H+ + UMP in the cytosol. GTP:uridine 5'-phosphotransferase (EC 2.7.1.48), encoded by 1600_._17_._peg_._358.
- ATP + H+ + UMP <-> ADP + UDP in the cytosol. ATP:UMP phosphotransferase (EC 2.7.4.14, 2.7.4.22, 2.7.4.4), encoded by 1600_._17_._peg_._977 or 1600_._17_._peg_._755.
- ATP + Uridine <-> ADP + H+ + UMP in the cytosol. ATP:uridine 5'-phosphotransferase (EC 2.7.1.48), encoded by 1600_._17_._peg_._358.
- ITP + Uridine <-> H+ + IDP + UMP in the cytosol. ITP:uridine 5'-phosphotransferase (EC 2.7.1.48), encoded by 1600_._17_._peg_._358.
- ITP + Cytidine <-> CMP + H+ + IDP in the cytosol. ITP:cytidine 5'-phosphotransferase (EC 2.7.1.48), encoded by 1600_._17_._peg_._147.
- GTP + Cytidine <-> GDP + CMP + H+ in the cytosol. GTP:cytidine 5'-phosphotransferase (EC 2.7.1.-, 2.7.1.48), encoded by 1600_._17_._peg_._358.
- H2O + 2',3'-Cyclic CMP -> H+ + 3'-CMP in the cytosol. 2',3'-Cyclic CMP 3'-nucleotidohydrolase (EC 3.1.4.16), encoded by 1600_._17_._peg_._682.
- H2O + 2',3'-Cyclic UMP -> H+ + 3'-UMP in the cytosol. 2',3'-Cyclic UMP 3'-nucleotidohydrolase (EC 3.1.4.16), encoded by 1600_._17_._peg_._682.
- H2O + ATP + L-Glutamine + UTP -> ADP + Phosphate + L-Glutamate + CTP + 2 H+ in the cytosol. UTP:L-glutamine amido-ligase (ADP-forming) (EC 6.3.4.2), encoded by 1600_._17_._peg_._851.
- ATP + NH3 + UTP <-> ADP + Phosphate + CTP + 2 H+ in the cytosol. UTP:ammonia ligase(ADP-forming) (EC 6.3.4.2), encoded by 1600_._17_._peg_._851.
- CTP + trdrd -> H2O + dCTP + trdox in the cytosol. 2'-Deoxyuridine 5'-triphosphate:oxydized-thioredoxin 2'-oxidoreductase (EC 1.17.4.2), no gene assigned.
- NADPH + H+ + trdox <-> NADP + trdrd in the cytosol. NADPH:oxidized-thioredoxin oxidoreductase (EC 1.6.4.5, 1.8.1.9), encoded by 1600_._17_._peg_._1307 or 1600_._17_._peg_._787.
- H2O + 2 ATP + L-Glutamine + H2CO3 -> 2 ADP + Phosphate + L-Glutamate + 2 H+ + Carbamoylphosphate in the cytosol. hydrogen-carbonate:L-glutamine amido-ligase (ADP-forming, carbamate-phosphorylating) (EC 6.3.5.5), encoded by 1600_._17_._peg_._396 and 1600_._17_._peg_._397.
- ATP + Cytidine <-> ADP + CMP + H+ in the cytosol. ATP:cytidine 5'-phosphotransferase (EC 2.7.1.-, 2.7.1.213, 2.7.1.48), encoded by 1600_._17_._peg_._358.
- UTP + Cytidine <-> UDP + CMP + H+ in the cytosol. UTP:cytidine 5'-phosphotransferase (EC 2.7.1.48), encoded by 1600_._17_._peg_._358.
- ATP + Thymidine <-> ADP + H+ + dTMP in the cytosol. ATP:thymidine 5'-phosphotransferase (EC 2.7.1.21), encoded by 1600_._17_._peg_._422.
- ATP + H+ + dTMP <-> ADP + dTDP in the cytosol. ATP:dTMP phosphotransferase (EC 2.7.4.12, 2.7.4.13, 2.7.4.9), encoded by 1600_._17_._peg_._492.
- H2O + H+ + Deoxycytidine -> NH3 + Deoxyuridine in the cytosol. Deoxycytidine aminohydrolase (EC 3.5.4.14, 3.5.4.5), encoded by 1600_._17_._peg_._763.
- H2O + H+ + Cytidine -> NH3 + Uridine in the cytosol. Cytidine aminohydrolase (EC 3.5.4.5), encoded by 1600_._17_._peg_._763.
- Phosphate + Uridine <-> Uracil + Ribose 1-phosphate in the cytosol. Uridine:phosphate alpha-D-ribosyltransferase (EC 2.4.2.2, 2.4.2.3), encoded by 1600_._17_._peg_._440.
- Uracil + ribose-5-phosphate -> H2O + Pseudouridine 5'-phosphate in the cytosol. uracil hydro-lyase (adding D-ribose 5-phosphate;pseudouridine-5'-phosphate-forming) (EC 3.2.-.-, 4.2.1.70), encoded by 1600_._17_._peg_._144 and 1600_._17_._peg_._395.
- Uracil + PRPP -> PPi + H+ + UMP in the cytosol. UMP:diphosphate phospho-alpha-D-ribosyltransferase (EC 2.4.2.9), encoded by 1600_._17_._peg_._1087 and 1600_._17_._peg_._426.
- H2O + dUTP -> PPi + 2 H+ + dUMP in the cytosol. dUTP nucleotidohydrolase (EC 3.6.1.19, 3.6.1.23), encoded by 1600_._17_._peg_._709 or 1600_._17_._peg_._1172.